657310.3 (emmamglass/PATHGENN): Fatty acid elongation
Organism: Enterococcus faecalis
7 reactions and 1 gene.
The model file names no subsystems; reactions are grouped by the subsystem or pathway that their identifiers have in BiGG, VMH, KEGG or MetaCyc, so a group may be only a fragment of its pathway.
The model names genes by KEGG entries, such as dex:HWD60_13890. These are probably homologs, not this organism's own genes.

reaction | equation | compartment | EC | gene rule | PMID
Enoyl-Coa Hydratase (C8:0) | (S)-Hydroxyoctanoyl-CoA <=> (2E)-Octenoyl-CoA + H2O | cytosol | 4.2.1.17, 4.2.1.74 | dex:HWD60_13890 | -
Enoyl-Coa Hydratase (C6:0) | (S)-Hydroxyhexanoyl-CoA <=> (2E)-Hexenoyl-CoA + H2O | cytosol | 4.2.1.-, 4.2.1.17, 4.2.1.74 | dex:HWD60_13890 | -
Enoyl-Coa Hydratase (C14:0) | (S)-3-Hydroxytetradecanoyl-CoA <=> (2E)-Tetradecenoyl-CoA + H2O | cytosol | 4.2.1.17, 4.2.1.74 | dex:HWD60_13890 | -
Enoyl-Coa Hydratase (C12:0) | (S)-3-Hydroxydodecanoyl-CoA <=> (2E)-Dodecenoyl-CoA + H2O | cytosol | 4.2.1.17, 4.2.1.74 | dex:HWD60_13890 | -
Enoyl-Coa Hydratase (C10:0) | (S)-Hydroxydecanoyl-CoA <=> (2E)-Decenoyl-CoA + H2O | cytosol | 4.2.1.17, 4.2.1.74 | dex:HWD60_13890 | -
(3S)-3-Hydroxyacyl-CoA hydro-lyase | (S)-3-Hydroxyacyl-CoA <=> trans-2-Enoyl-CoA + H2O | cytosol | 4.2.1.-, 4.2.1.134, 4.2.1.17 | dex:HWD60_13890 | -
Enoyl-Coa Hydratase (C16:0) | (S)-3-Hydroxyhexadecanoyl-CoA <=> (2E)-Hexadecenoyl-CoA + H2O | cytosol | 4.2.1.17, 4.2.1.74 | dex:HWD60_13890 | -